Methane metabolism - Campylobacter jejuni subsp. jejuni 00-1597
KEGG pathway cjl00680
Organism: Campylobacter jejuni subsp. jejuni 00-1597 (Prokaryotes > Bacteria > Campylobacterota > Campylobacter)
Derived from the reference map by orthology, which does not show that the pathway is active here.
Class: Metabolism > Energy metabolism

## Serine biosynthesis, glycerate-3P => serine (module M00020, complete in this genome)
(1) 3-Phospho-D-glycerate => 3-Phosphonooxypyruvate. 3-Phospho-D-glycerate + NAD+ <=> 3-Phosphonooxypyruvate + NADH + H+ (R01513, EC 1.1.1.95). Catalysed by D-3-phosphoglycerate dehydrogenase / 2-oxoglutarate reductase: PJ17_04300.
(2) 3-Phosphonooxypyruvate => O-Phospho-L-serine. O-Phospho-L-serine + 2-Oxoglutarate <=> 3-Phosphonooxypyruvate + L-Glutamate (R04173, EC 2.6.1.52). Catalysed by phosphoserine aminotransferase: PJ17_01580.
(3) O-Phospho-L-serine => L-Serine. O-Phospho-L-serine + H2O <=> L-Serine + Orthophosphate (R00582, EC 3.1.3.3). Catalysed by phosphoserine phosphatase: PJ17_01380.

## Formaldehyde assimilation, xylulose monophosphate pathway (module M00344, partly present)
(1) Formaldehyde => Glycerone. Reaction R01440. No gene is listed for this step.
(2) Glycerone => Glycerone phosphate. Reaction R01011. No gene is listed for this step.
(3) Glycerone phosphate <=> D-Fructose 1,6-bisphosphate. D-Fructose 1,6-bisphosphate <=> Glycerone phosphate + D-Glyceraldehyde 3-phosphate (R01068, EC 4.1.2.13). Catalysed by fructose-bisphosphate aldolase, class II: PJ17_02895.
(4) D-Fructose 1,6-bisphosphate => D-Fructose 6-phosphate. D-Fructose 1,6-bisphosphate + H2O <=> D-Fructose 6-phosphate + Orthophosphate (R00762, EC 3.1.3.11). Catalysed by fructose-1,6-bisphosphatase I: PJ17_04065.

## Further reactions
- Glycine => L-Serine. 5,10-Methylenetetrahydrofolate + Glycine + H2O <=> Tetrahydrofolate + L-Serine (R00945, EC 2.1.2.1). Catalysed by glycine hydroxymethyltransferase: glyA (PJ17_01955).
- 2-Phospho-D-glycerate <=> Phosphoenolpyruvate. 2-Phospho-D-glycerate <=> Phosphoenolpyruvate + H2O (R00658, EC 4.2.1.11). Catalysed by enolase 1/2/3: eno (PJ17_08810).
- Oxaloacetate => (S)-Malate. (S)-Malate + NAD+ <=> Oxaloacetate + NADH + H+ (R00342, EC 1.1.1.37). Catalysed by malate dehydrogenase: PJ17_02575.
- Acetate <=> Acetyl phosphate. ATP + Acetate <=> ADP + Acetyl phosphate (R00315, EC 2.7.2.1). Catalysed by acetate kinase: PJ17_03335.
- Acetyl phosphate <=> Acetyl-CoA. Acetyl-CoA + Orthophosphate <=> CoA + Acetyl phosphate (R00230, EC 2.3.1.8). Catalysed by phosphate acetyltransferase: PJ17_03330.
- Acetate <=> Acetyl-CoA. ATP + Acetate + CoA <=> AMP + Diphosphate + Acetyl-CoA (R00235, EC 6.2.1.1). Catalysed by acetyl-CoA synthetase: PJ17_08015.
- (2R)-3-Sulfolactate => 3-Sulfopyruvate. (2R)-3-Sulfolactate + NAD+ <=> 3-Sulfopyruvate + NADH + H+ (R07136, EC 1.1.1.37). Catalysed by malate dehydrogenase: PJ17_02575.
- L-Serine => 5,10-Methylenetetrahydromethanopterin. L-Serine + 5,6,7,8-Tetrahydromethanopterin <=> 5,10-Methylenetetrahydromethanopterin + Glycine + H2O (R09099, EC 2.1.2.1). Catalysed by glycine hydroxymethyltransferase: glyA.
- 2-Phospho-D-glycerate <=> 3-Phospho-D-glycerate (R01518, EC 5.4.2.12). Catalysed by 2,3-bisphosphoglycerate-independent phosphoglycerate mutase: PJ17_02135.
- Formate => CO2. Formate + NAD+ <=> H+ + CO2 + NADH (R00519, EC 1.17.1.9). Catalysed by formate dehydrogenase major subunit: PJ17_07900, PJ17_07905; formate dehydrogenase iron-sulfur subunit: PJ17_07895; formate dehydrogenase subunit gamma: PJ17_07890.

## Modules complete in this genome
- Serine biosynthesis, glycerate-3P => serine (M00020)
